AGORA2 Escherichia coli O104 H4 str C236 11: Geraniol degradation
Organism: Escherichia coli O104 H4 str C236 11
4 reactions and 9 genes.

- Geranyl diphosphate + Water ⇌ (3R)-Linalool + Diphosphate in the cytosol. geranyl-diphosphate diphosphate-lyase [(3R)-linalool-forming], encoded by EUBG_RS18780 or WP_001386685.1.
- Water + Nicotinamide adenine dinucleotide + trans-Citral ⇌ Geranic acid + 2 proton + Nicotinamide adenine dinucleotide - reduced in the cytosol. geranial:NAD+ oxidoreductase, encoded by WP_001289162.1 or WP_000799956.1 or EUBG_RS04705.
- 3-Hydroxy-5-methylhex-4-enoyl-CoA + Nicotinamide adenine dinucleotide ⇌ 5-Methyl-3-oxo-4-hexenoyl-CoA + proton + Nicotinamide adenine dinucleotide - reduced in the cytosol. 3-hydroxy-5-methylhex-4-enoyl-CoA:NAD+ oxidoreductase, encoded by EUBG_RS10465 or EUBG_RS02220.
- 3-Hydroxy-3-(4-methylpent-3-en-1-yl)glutaryl-CoA ⇌ 7-Methyl-3-oxo-6-octenoyl-CoA + Acetate in the cytosol. 3-hydroxy-3-(4-methylpent-3-en-1-yl)glutaryl-CoA acetate-lyase, encoded by WP_000224714.1 or EUBG_RS05670.